One subsystem of Generated by homology with MetaCyc database (JunGeng/Microbiota-D3), a genome-scale metabolic model of Haemophilus parainfluenzae ATCC 33392: 4 reactions and 3 genes.

1. 1-deoxy-D-xylulose-5-phosphate synthase;1-deoxy-D-xylulose 5-phosphate synthase;1-deoxyxylulose-5-phosphate synthase, EC 2.2.1.7
   D-glyceraldehyde 3-phosphate + H+ + pyruvate => CO2 + 1-deoxy-D-xylulose 5-phosphate  (system)
   Genes: dxs

2. cysteine desulfurase;L-cysteine:[protein cysteine] sulfurtransferase
   L-cysteine + -Cys- => L-alanine + C15812  (system)
   Genes: I6H57_RS06430

3. cysteine :[Thil sulfur-protein cysteine] sulfurtransferase
   C15812 + Sulfur-Carrier-Proteins-ThiI => -Cys- + C15812  (system)
   Genes: I6H57_RS06430
   Evidence: PMID 12714048

4. carboxy-adenylated-[ThiS sulfur-carrier-protein] sulfurtransferase;adenylate:persulfide transferase
   Adenylated-ThiS-Proteins + 2 Reduced-ferredoxins + C15812 => AMP + 2 Oxidized-ferredoxins + Sulfur-Carrier-Proteins-ThiI + C-terminal Gly-NH-CH(2)-C(O)SH residue  (system)
   Genes: thiI

Genes: I6H57_RS06430, dxs, thiI

Subsystem: thiazole biosynthesis I (facultative anaerobic bacteria)